# Starch and sucrose metabolism - Treponema pallidum subsp. pertenue CDC2
KEGG pathway tpc00500
Organism: Treponema pallidum subsp. pertenue CDC2 (Prokaryotes > Bacteria > Spirochaetota > Treponema)
Projected from a reference pathway through KEGG orthologs, so not all of it need apply to this organism.
Class: Metabolism > Carbohydrate metabolism

[Reactions]
  Amylose <=> Starch (R02110, EC 2.4.1.18). Catalysed by 1,4-alpha-glucan branching enzyme: TPECDC2_0358.
  D-Glucose 1-phosphate <=> D-Glucose 6-phosphate (R08639, EC 5.4.2.2). Catalysed by phosphoglucomutase: TPECDC2_0642.
  D-Glucose => D-Glucose 6-phosphate. ATP + D-Glucose <=> ADP + D-Glucose 6-phosphate (R00299, EC 2.7.1.1). Catalysed by hexokinase: TPECDC2_0505.
  D-Glucose 6-phosphate <=> D-Fructose 6-phosphate (R00771, EC 5.3.1.9). Catalysed by glucose-6-phosphate isomerase: pgi (TPECDC2_0475).
  D-Fructose => D-Fructose 6-phosphate. ATP + D-Fructose <=> ADP + D-Fructose 6-phosphate (R00760, EC 2.7.1.1). Catalysed by hexokinase: TPECDC2_0505.

[Compounds on the reference map, across all species]
UDP-glucose; D-Glucose; Sucrose; D-Glucose 6-phosphate; D-Fructose; D-Glucose 1-phosphate; UDP-glucuronate; D-Xylose; Cellobiose; UDP-D-xylose; D-Glucuronate; Maltose; beta-D-Glucose; Isomaltose; alpha-D-Glucose; D-Galacturonate; Starch; GDP-glucose; Pectate; ADP-glucose; CDP-glucose; UDP-D-galacturonate; beta-D-Glucose 1-phosphate; alpha-D-Glucose 6-phosphate; alpha,alpha'-Trehalose 6-phosphate; Pectin; Amylose; Dextrin; Cellulose; 1,3-beta-D-Glucan; Cyclomaltodextrin; alpha,alpha-Trehalose; beta-D-Glucose 6-phosphate; alpha-D-Glucose 1,6-bisphosphate; D-Glucoside; Maltodextrin; Cellotetraose; beta-D-Fructose; 1,4-beta-D-Xylan; Sucrose 6'-phosphate; Maltose 6'-phosphate; beta-D-Glucuronoside; beta-D-Fructose 6-phosphate; 3-Ketosucrose; Levan; Celloheptaose; Cellohexaose; Cellopentaose; Cellotriose; Sucrose 6-phosphate; alpha-Maltose 1-phosphate
